One subsystem of filtered-Reactions.tbl (DriesClose/Validation-PaRMMoSaHN), a genome-scale metabolic model of an organism or community that the file does not name: 6 reactions and 4 genes.

- NAD + Glycolate → H+ + Glyoxalate + NADH in the cytosol. Glycolate:NAD+ oxidoreductase (EC 1.1.1.29), encoded by KMAKEL_06915.
- NAD + Glycerate ⇌ H+ + NADH + Hydroxypyruvate in the cytosol. D-Glycerate:NAD+ 2-oxidoreductase (EC 1.1.1.29), encoded by KMAKEL_06915.
- ATP + Glycerate → H+ + ADP + 2-Phospho-D-glycerate in the cytosol. ATP:(R)-glycerate 2-phosphotransferase (EC 2.7.1.31), encoded by KMAKEL_10725.
- 2-Phospho-D-glycerate ⇌ 3-Phosphoglycerate in the cytosol. 2-Phospho-D-glycerate 2,3-phosphomutase (EC 5.4.2.12), encoded by KMAKEL_15750.
- H2O + Glycine + 5-10-Methylenetetrahydrofolate ⇌ L-Serine + Tetrahydrofolate in the cytosol. 5,10-Methylenetetrahydrofolate:glycine hydroxymethyltransferase (EC 2.1.2.1), encoded by KMAKEL_02910.
- L-Serine + H4MPT → H2O + Glycine + 5,10-Methylenetetrahydromethanopterin in the cytosol. 5,10-methylenetetrahydromethanopterin:glycine hydroxymethyltransferase (EC 2.1.2.1), encoded by KMAKEL_02910. Closed in the default model.

Genes: KMAKEL_06915, KMAKEL_02910, KMAKEL_15750, KMAKEL_10725

Subsystem: photorespiration II